Membrane Metabolism in an organism or community that the file does not name
Subsystem of G2R10 (sirno/niche_expansion_data), a genome-scale metabolic model of an organism or community that the file does not name. It holds 9 reactions and 2 genes.
The model file names no subsystems; reactions are grouped by the subsystem or pathway that their identifiers have in BiGG, VMH, KEGG or MetaCyc, so a group may be only a fragment of its pathway.

reaction | equation | compartment | EC | gene rule | PMID
FASm220 | 3 H+ + (S)-Methylmalonyl-CoA + 2 NADPH + Arachidic acid => CO2 + CoA + H2O + 2 NADP+ + Methyl behenic acid | cytosol | - | SEED_fig_6666666_304743_peg_3732 | -
FASm240 | 3 H+ + (S)-Methylmalonyl-CoA + 2 NADPH + Methyl behenic acid => CO2 + CoA + H2O + 2 NADP+ + Dimethyl lignoceric acid | cytosol | - | SEED_fig_6666666_304743_peg_3732 | -
FASm260 | 3 H+ + (S)-Methylmalonyl-CoA + 2 NADPH + Dimethyl lignoceric acid => CO2 + CoA + H2O + 2 NADP+ + Tri-methyl hexacosanoate | cytosol | - | SEED_fig_6666666_304743_peg_3732 | -
FASm280 | 3 H+ + (S)-Methylmalonyl-CoA + 2 NADPH + Tri-methyl hexacosanoate => CO2 + CoA + H2O + 2 NADP+ + Tetra-methyl octacosanoate | cytosol | - | SEED_fig_6666666_304743_peg_3732 | -
PDIMAS | 2 H+ + 2 Tetra-methyl octacosanoate + Phthiocerol A => 2 H2O + Phthiocerol dimycocerosate A (Mtb) | cytosol | - | - | -
PREPTHS | 14 H+ + 2 Malonyl-CoA + 2 (S)-Methylmalonyl-CoA + 10 NADPH + Eicosanoyl-ACP (n-C20:0) => 2 CO2 + 4 CoA + 5 H2O + 10 NADP+ + Phthiocerol precursor bound ACP | cytosol | - | SEED_fig_6666666_304743_peg_2018 and SEED_fig_6666666_304743_peg_3732 | -
PREPHACPH | H2O + Phthiocerol precursor bound ACP => Acyl carrier protein + H+ + Phthiocerol precursor | cytosol | - | - | -
PHTHDLS | H+ + Phthiocerol precursor => CO2 + Phthiodolone | cytosol | - | - | -
PHTHS | S-Adenosyl-L-methionine + NADPH + Phthiodolone => S-Adenosyl-L-homocysteine + NADP+ + Phthiocerol A | cytosol | - | - | -

Genes: SEED_fig_6666666_304743_peg_3732, SEED_fig_6666666_304743_peg_2018